Gut microbiome atlas model msp_0030: Valine, leucine and isoleucine biosynthesis
Organism: Klebsiella pneumoniae (metagenomic species pangenome msp_0030)
13 reactions.
The model file names no subsystems; reactions are grouped by the subsystem or pathway that their identifiers have in BiGG, VMH, KEGG or MetaCyc, so a group may be only a fragment of its pathway.

- NADH + CO2 + 2-Oxobutyrate <-> NAD + D-erythro-3-Methylmalate in the cytosol. rxn00735 (EC 1.1.1.85), no gene assigned.
- H2O + Citraconate <-> D-erythro-3-Methylmalate in the cytosol. rxn02751, no gene assigned.
- Pyruvate + L-Valine <-> L-Alanine + 3-Methyl-2-oxobutanoate in the cytosol. L-Valine:pyruvate aminotransferase (EC 2.6.1.66), no gene assigned.
- H2O + Acetyl-CoA + 3-Methyl-2-oxobutanoate -> CoA + H+ + 2-Isopropylmalate in the cytosol. 3-Carboxy-3-hydroxy-4-methylpentanoate 3-methyl-2-oxobutanoate-lyase (EC 2.3.3.13, 4.1.3.12), no gene assigned.
- 2-Isopropylmalate <-> H2O + 2-Isopropylmaleate in the cytosol. 2-Isopropylmalate hydro-lyase (EC 4.2.1.33), no gene assigned.
- 3-Isopropylmalate <-> H2O + 2-Isopropylmaleate in the cytosol. 3-Isopropylmalate hydro-lyase (EC 4.2.1.33), no gene assigned.
- D-Citramalate <-> H2O + Citraconate in the cytosol. (R)-2-Methylmalate hydro-lyase (EC 4.2.1.35), no gene assigned.
- NAD + 3-Isopropylmalate <-> NADH + H+ + 2-isopropyl-3-oxosuccinate in the cytosol. 3-Isopropylmalate:NAD+ oxidoreductase (EC 1.1.1.85), no gene assigned.
- NADPH + H+ + 2-Oxo-3-hydroxyisovalerate -> NADP + 2,3-Dihydroxy-isovalerate in the cytosol. (R)-2,3-Dihydroxy-3-methylbutanoate:NADP+ oxidoreductase (EC 1.1.1.86), no gene assigned.
- Pyruvate + H+ + 2-Oxobutyrate -> CO2 + 2-Aceto-2-hydroxybutanoate in the cytosol. 2-aceto-2-hydroxybutanoate synthase (EC 4.1.3.18), no gene assigned.
- 2-Aceto-2-hydroxybutanoate <-> (R)-3-Hydroxy-3-methyl-2-oxopentanoate in the cytosol. (S)-2-Aceto-2-hydroxybutanoate:NADP+ oxidoreductase (isomerizing) (EC 1.1.1.86, 5.4.99.3), no gene assigned.
- NADPH + H+ + (R)-3-Hydroxy-3-methyl-2-oxopentanoate -> NADP + 2,3-Dihydroxy-3-methylvalerate in the cytosol. (R)-2,3-Dihydroxy-3-methylpentanoate:NADP+ oxidoreductase (EC 1.1.1.86), no gene assigned.
- 2,3-Dihydroxy-3-methylvalerate -> H2O + 3MOP in the cytosol. (R)-2,3-Dihydroxy-3-methylpentanoate hydro-lyase (EC 4.2.1.9), no gene assigned.